GDP-glucose biosynthesis in an organism or community that the file does not name
Subsystem of CAG-269_sp944387495 (ParkinsonLab/Chicken_microbiome), a genome-scale metabolic model of an organism or community that the file does not name. It holds 5 reactions and 1 gene.

1. alpha-D-Glucose 1-phosphate 1,6-phosphomutase (rxn00704_c0), EC 5.4.2.2, 2.7.5.1
   Glucose-1-phosphate ⇌ D-glucose-6-phosphate  (cytosol)
   Genes: k141_226_7813_9384
   KEGG R08639; MetaNetX MNXR102548

2. D-Ribose 1,5-phosphomutase (rxn00778_c0), EC 5.4.2.2, 2.7.5.1
   Ribose 1-phosphate ⇌ ribose-5-phosphate  (cytosol)
   Genes: k141_226_7813_9384
   MetaNetX MNXR106810

3. alpha-D-Hexose 1-phosphate 1,6-phosphomutase (rxn02379_c0), EC 5.4.2.2, 2.7.5.1
   alpha-D-Hexose 1-phosphate ⇌ alpha-D-Hexose 6-phosphate  (cytosol)
   Genes: k141_226_7813_9384
   KEGG R03319; MetaNetX MNXR108091

4. alpha-D-glucose 1,6-phosphomutase (rxn12204_c0), EC 5.4.2.2, 2.7.5.1
   Glucose-1-phosphate ⇌ beta-D-Glucose 6-phosphate  (cytosol)
   Genes: k141_226_7813_9384

5. D-Ribose 1,5-phosphomutase (rxn15115_c0), EC 5.4.2.2, 2.7.5.1
   Ribose 1-phosphate ⇌ alpha-D-Ribose 5-phosphate  (cytosol)
   Genes: k141_226_7813_9384